model (Unsaif/metabolic_modelling_advancements): Nitrogen metabolism
Organism: an organism or community that the file does not name
6 reactions and 6 genes.
The model file names no subsystems; reactions are grouped by the subsystem or pathway that their identifiers have in BiGG, VMH, KEGG or MetaCyc, so a group may be only a fragment of its pathway.

reaction | equation | compartment | EC | gene rule | PMID
Carboxylic acid dissociation | CO2 + H2O <-> Carbonic acid | cytosol | - | NP_217790.1 or NP_218105.1 | -
Nitrate reductase (Ubiquinol-8) | Ubiquinol-8 [cytosol] + Nitrate [periplasm] -> Ubiquinone-8 [cytosol] + H2O [periplasm] + Nitrite [periplasm] | several | - | - | -
Nitric oxide dioxygenase | NADH + 2 Nitric oxide + 2 O2 -> H+ + NAD+ + 2 Nitrate | cytosol | 1.14.12.17 | NP_217747.1 | -
Nitric oxide dioxygenase | NADPH + 2 Nitric oxide + 2 O2 -> H+ + NADP+ + 2 Nitrate | cytosol | 1.14.12.17 | NP_217747.1 | -
Nitrite reductase (NADH) | 4 H+ + 3 NADH + Nitrite -> H2O + 3 NAD+ + Ammonium hydroxide | cytosol | - | NP_214766.1 and NP_214767.1 and NP_216907.1 | -
Nitrite reductase (NADPH) | 4 H+ + 3 NADPH + Nitrite -> H2O + 3 NADP+ + Ammonium hydroxide | cytosol | 1.7.1.4 | NP_214766.1 and NP_214767.1 and NP_216907.1 | -